# Cardiolipin Biosynthesis CL(18:1(11Z)/18:2(9Z,12Z)/18:1(9Z)/18:2(9Z,12Z)) (SMP0078880, PW079896)

Organism: Bos taurus
Category: Metabolic

## Summary
Cardiolipin (CL) is an important component of the inner mitochondrial membrane where it constitutes about 20% of the total lipid composition. It is essential for the optimal function of numerous enzymes that are involved in mitochondrial energy metabolism. (Wikipedia) Cardiolipin biosynthesis occurs mainly in the mitochondria, but there also exists an alternative synthesis route for CDP-diacylglycerol that takes place in the endoplasmic reticulum. This second route may supplement this pathway. All membrane-localized enzymes are coloured dark green in the image. First, dihydroxyacetone phosphate (or glycerone phosphate) from glycolysis is used by the cytosolic enzyme glycerol-3-phosphate dehydrogenase [NAD(+)] to synthesize sn-glycerol 3-phosphate. Second, the mitochondrial outer membrane enzyme glycerol-3-phosphate acyltransferase esterifies an acyl-group to the sn-1 position of sn-glycerol 3-phosphate to form 1-acyl-sn-glycerol 3-phosphate (lysophosphatidic acid or LPA). Third, the enzyme 1-acyl-sn-glycerol-3-phosphate acyltransferase converts LPA into phosphatidic acid (PA or 1,2-diacyl-sn-glycerol 3-phosphate) by esterifying an acyl-group to the sn-2 position of the glycerol backbone. PA is then transferred to the inner mitochondrial membrane to continue cardiolipin synthesis. Fourth, magnesium-dependent phosphatidate cytidylyltransferase catalyzes the conversion of PA into CDP-diacylglycerol. Fifth, CDP-diacylglycerol--glycerol-3-phosphate 3-phosphatidyltransferase synthesizes phosphatidylglycerophosphate (PGP). Sixth, phosphatidylglycerophosphatase and protein-tyrosine phosphatase dephosphorylates PGP to form phosphatidylglycerol (PG). Last, cardiolipin synthase catalyzes the synthesis of cardiolipin by transferring a phosphatidyl group from a second CDP-diacylglycerol to PG. It requires a divalent metal cation cofactor.

## Reactions
1. NADH + Dihydroxyacetone phosphate + Hydrogen Ion => NAD + Glycerol 3-phosphate; catalyst: Glycerol-3-phosphate dehydrogenase [NAD(+)], cytoplasmic (GPD1)
2. Glycerol 3-phosphate + cis-Vaccenoyl-CoA => Coenzyme A + LPA(18:1(11Z)/0:0); catalyst: Dihydroxyacetone phosphate acyltransferase (GNPAT)
3. Linoleoyl-CoA + LPA(18:1(11Z)/0:0) => Coenzyme A + PA(18:1(11Z)/18:2(9Z,12Z)); catalyst: 1-acyl-sn-glycerol-3-phosphate acyltransferase delta (AGPAT4)
4. Transport: PA(18:1(11Z)/18:2(9Z,12Z)) [Mitochondrial Outer Membrane] => PA(18:1(11Z)/18:2(9Z,12Z)) [Mitochondrial Inner Membrane]
5. PA(18:1(11Z)/18:2(9Z,12Z)) + Cytidine triphosphate => CDP-DG(18:1(11Z)/18:2(9Z,12Z)) + Pyrophosphate; catalyst: Phosphatidate cytidylyltransferase 2 (CDS2); EC 2.7.7.41
6. CDP-DG(18:1(11Z)/18:2(9Z,12Z)) + Glycerol 3-phosphate => Cytidine monophosphate + PGP(18:1(11Z)/18:2(9Z,12Z)); catalyst: CDP-diacylglycerol--glycerol-3-phosphate 3-phosphatidyltransferase, mitochondrial (PGS1); EC 2.7.8.5
7. PGP(18:1(11Z)/18:2(9Z,12Z)) + Water => PG(18:1(11Z)/18:2(9Z,12Z)) + Phosphate; catalyst: Protein tyrosine phosphatase, mitochondrial 1 (PTPMT1)
8. CDP-DG(18:1(9Z)/18:2(9Z,12Z)) + PG(18:1(11Z)/18:2(9Z,12Z)) => Cytidine monophosphate + CL(18:1(11Z)/18:2(9Z,12Z)/18:1(9Z)/18:2(9Z,12Z)); catalyst: CRLS1 protein (CRLS1)

## Linked pathways
Glycolysis via Dihydroxyacetone phosphate

## Proteins
Glycerol-3-phosphate dehydrogenase [NAD(+)], cytoplasmic (GPD1, Q5EA88); Phosphatidate cytidylyltransferase 2 (CDS2, A0JNC1); Dihydroxyacetone phosphate acyltransferase (GNPAT, A4IF87); CDP-diacylglycerol--glycerol-3-phosphate 3-phosphatidyltransferase, mitochondrial (PGS1, Q2KJ28); CRLS1 protein (CRLS1, A5PJS7); Protein tyrosine phosphatase, mitochondrial 1 (PTPMT1, Q2NKZ7); 1-acyl-sn-glycerol-3-phosphate acyltransferase delta (AGPAT4, Q5E9R2)

## Metabolites
CDP-DG(18:1(11Z)/18:2(9Z,12Z)); CDP-DG(18:1(9Z)/18:2(9Z,12Z)); CL(18:1(11Z)/18:2(9Z,12Z)/18:1(9Z)/18:2(9Z,12Z)); Coenzyme A; Cytidine monophosphate; Cytidine triphosphate; Dihydroxyacetone phosphate; Glycerol 3-phosphate; Hydrogen Ion; LPA(18:1(11Z)/0:0); Linoleoyl-CoA; NAD; NADH; PA(18:1(11Z)/18:2(9Z,12Z)); PG(18:1(11Z)/18:2(9Z,12Z)); PGP(18:1(11Z)/18:2(9Z,12Z)); Phosphate; Pyrophosphate; Water; cis-Vaccenoyl-CoA